Phosphonate and phosphinate metabolism in Staphylococcus pseudintermedius (strain HKU10-03)
Subsystem of Path2Models BMID000000140548, a genome-scale metabolic model of Staphylococcus pseudintermedius (strain HKU10-03). It holds 2 reactions and 2 genes.
The model assigns no subsystems; reactions are grouped by the KEGG pathway of their KEGG reaction, so a group may be only a fragment of its pathway. Arrows are two-way because the pipeline did not curate directions.

reaction | equation | compartment | EC | gene rule | PMID
Phosphonoacetate phosphonohydrolase | H2O + hydrogen phosphonatoacetate(2-) <-> H(+) + acetate + phosphate | intracellular | 3.11.1.2 | SPSINT_2205 | -
acetyl-CoA:demethylphosphinothricin N-acetyltransferase | H(+) + CoA + N-acetyl demethylphosphinothricin <-> acetyl-CoA(4-) + demethyl-phosphinothricin | intracellular | 2.3.1.- | SPSINT_0481 | -

Genes: SPSINT_2205, SPSINT_0481